One subsystem of . (ModelSEED/MicrobiomeNotebooks), a genome-scale metabolic model of Blautia wexlerae DSM 19850: 10 reactions and 12 genes.
The model file names no subsystems; reactions are grouped by the subsystem or pathway that their identifiers have in BiGG, VMH, KEGG or MetaCyc, so a group may be only a fragment of its pathway.

1. (S)-malate:NAD+ oxidoreductase (decarboxylating), EC 1.1.1.38, 1.1.1.39
   NAD + L-Malate → NADH + CO2 + Pyruvate  (cytosol)
   Genes: NMGHJI_04735

2. (R)-Lactate:NAD+ oxidoreductase, EC 1.1.1.28
   NAD + D-Lactate ⇌ NADH + Pyruvate + H+  (cytosol)
   Genes: NMGHJI_07710

3. ATP:pyruvate,phosphate phosphotransferase, EC 2.7.9.1
   ATP + Phosphate + Pyruvate → PPi + AMP + Phosphoenolpyruvate + 2 H+  (cytosol)
   Genes: NMGHJI_11590

4. phosphate:oxaloacetate carboxy-lyase (adding phosphate;phosphoenolpyruvate-forming), EC 4.1.1.31
   H2O + CO2 + Phosphoenolpyruvate → Phosphate + Oxaloacetate + H+  (cytosol)

5. oxaloacetate carboxy-lyase (pyruvate-forming), EC 1.1.1.38, 1.1.1.40, 4.1.1.112
   Oxaloacetate + H+ → CO2 + Pyruvate  (cytosol)
   Genes: NMGHJI_08220 and NMGHJI_08235 and NMGHJI_08230

6. Acetyl-CoA:formate C-acetyltransferase, EC 2.3.1.54
   CoA + Pyruvate → Acetyl-CoA + Formate  (cytosol)
   Genes: NMGHJI_05530 or NMGHJI_08315 or NMGHJI_10780

7. Acetyl phosphate phosphohydrolase, EC 3.6.1.7
   H2O + Acetylphosphate → Phosphate + Acetate + H+  (cytosol)
   Genes: NMGHJI_00775

8. (S)-Malate:NADP+ oxidoreductase(oxaloacetate-decarboxylating), EC 1.1.1.40
   NADP + L-Malate → NADPH + CO2 + Pyruvate  (cytosol)
   Genes: NMGHJI_04735

9. (R)-S-Lactoylglutathione hydrolase, EC 3.1.2.6
   H2O + (R)-S-Lactoylglutathione → GSH + H+ + D-Lactate  (cytosol)
   Genes: NMGHJI_21235

10. (R)-S-Lactoylglutathione methylglyoxal-lyase (isomerizing), EC 4.4.1.5
   (R)-S-Lactoylglutathione ⇌ GSH + 2-Oxopropanal  (cytosol)
   Genes: NMGHJI_06945

Genes: NMGHJI_08220, NMGHJI_08235, NMGHJI_08230, NMGHJI_07710, NMGHJI_11590, NMGHJI_04735, NMGHJI_00775, NMGHJI_21235, NMGHJI_05530, NMGHJI_08315, NMGHJI_10780, NMGHJI_06945

Subsystem: Pyruvate metabolism